One subsystem of C_scindens_ATCC35704 (cumbof/muODE), a genome-scale metabolic model of an organism or community that the file does not name: 3 reactions and 1 gene.

1. 3-oxoadipate:NAD+ oxidoreductase, EC 1.3.1.32
   H+ + NADH + Maleylacetate -> NAD + 3-Oxoadipate  (cytosol)
   Genes: CP036170_1_2215
   KEGG R02988; MetaNetX MNXR107871

2. 3-oxoadipate:NADP+ oxidoreductase, EC 1.3.1.32
   H+ + NADPH + Maleylacetate -> NADP + 3-Oxoadipate  (cytosol)
   Genes: CP036170_1_2215
   KEGG R02989; MetaNetX MNXR107872

3. maleylacetate reductase, EC 1.3.1.32
   H+ + NADH + 5-Methylmaleylacetate -> NAD + 2-Methyl-3-oxoadipate  (cytosol)
   Genes: CP036170_1_2215

Subsystem: 3,5-dichlorocatechol degradation